One subsystem of 1457233.0 (lanl/friendlyNets), a genome-scale metabolic model of Mucilaginibacter auburnensis: 9 reactions and 5 genes.
The model file names no subsystems; reactions are grouped by the subsystem or pathway that their identifiers have in BiGG, VMH, KEGG or MetaCyc, so a group may be only a fragment of its pathway.

reaction | equation | compartment | EC | gene rule | PMID
D-ribulose 5-phosphate formate-lyase (L-3,4-dihydroxybutan-2-one 4-phosphate-forming) | D-Ribulose5-phosphate -> Formate + 3-4-dihydroxy-2-butanone4-phosphate + H+ | cytosol | 4.1.99.12 | WP_100340181.1 | -
5-amino-6-(D-ribitylamino)uracil butanedionetransferase | 4--1-D-Ribitylamino-5-aminouracil + 3-4-dihydroxy-2-butanone4-phosphate -> 6-7-Dimethyl-8--1-D-ribityllumazine + 2 H2O + Phosphate + H+ | cytosol | 2.5.1.78 | WP_100339491.1 | -
6,7-Dimethyl-8-(1-D-ribityl)lumazine:6,7-dimethyl-8-(1-D-ribityl)lumazine 2,3-butanediyltransferase | H+ + 2 6-7-Dimethyl-8--1-D-ribityllumazine -> Riboflavin + 4--1-D-Ribitylamino-5-aminouracil | cytosol | 2.5.1.9 | WP_100340794.1 | -
ATP:riboflavin 5'-phosphotransferase | Riboflavin + ATP -> FMN + ADP + H+ | cytosol | 2.7.1.26 | WP_100340400.1 | -
ATP:FMN adenylyltransferase | ATP + FMN -> PPi + FAD | cytosol | 2.7.7.2 | WP_100340400.1 | -
GTP 7,8-8,9-dihydrolase (diphosphate-forming) | 3 H2O + GTP -> 2,5-Diamino-6-(5'-phosphoribosylamino)-4-pyrimidineone + PPi + Formate + 3 H+ | cytosol | 3.5.4.25 | WP_100340181.1 | -
2,5-Diamino-6-hydroxy-4-(5-phosphoribosylamino)-pyrimidine 2-aminohydrolase | H2O + H+ + 2,5-Diamino-6-(5'-phosphoribosylamino)-4-pyrimidineone -> 5-Amino-6--5-phosphoribosylaminouracil + NH3 | cytosol | 3.5.4.26 | WP_169927068.1 | -
5-amino-6-(5-phosphoribitylamino)uracil:NADP+ 1'-oxidoreductase | 5-Amino-6--5-phosphoribitylaminouracil + NADP <-> NADPH + H+ + 5-Amino-6--5-phosphoribosylaminouracil | cytosol | 1.1.1.193 | WP_169927068.1 | -
2,5-diamino-6-ribitylamino-4(3H)-pyrimidinone 5'-phosphate deaminase | 2,5-diamino-6-ribitylamino-4(3H)-pyrimidinone 5'-phosphate + H2O + H+ -> NH3 + 5-Amino-6--5-phosphoribitylaminouracil | cytosol | 3.5.4.- | WP_169927068.1 | -

Subsystem: Riboflavin metabolism